Valine, leucine and isoleucine degradation in Staphylococcus xylosus
Subsystem of KBase model GCF_000706685.1, a genome-scale metabolic model of Staphylococcus xylosus. It holds 15 reactions and 11 genes.
The model file names no subsystems; reactions are grouped by the subsystem or pathway that their identifiers have in BiGG, VMH, KEGG or MetaCyc, so a group may be only a fragment of its pathway.

1. (2S,3S)-3-hydroxy-2-methylbutanoyl-CoA:NAD+ oxidoreductase (rxn02933_c0), EC 1.1.1.178, 1.1.1.35
   NAD + 2-methyl-3-hydroxy-butyryl-CoA <-> NADH + H+ + 2-Methylacetoacetyl-CoA  (cytosol)
   Genes: BE24_RS10335 and BE24_RS12255 and BE24_RS09405 and BE24_RS08875

2. acetyl-CoA:propanoyl-CoA 2-C-acetyltransferase (rxn00676_c0), EC 2.3.1.16, 2.3.1.9
   Acetyl-CoA + Propionyl-CoA <-> CoA + 2-Methylacetoacetyl-CoA  (cytosol)
   Genes: BE24_RS10005 and BE24_RS12260 and BE24_RS00625

3. 2-methylpropanoyl-CoA:enzyme N6-(dihydrolipoyl)lysine S-(2-methylpropanoyl)transferase (rxn01925_c0), EC 2.3.1.168
   Dihydrolipoamide + Isobutyryl-CoA <-> CoA + S-(2-Methylpropionyl)-dihydrolipoamide  (cytosol)
   Genes: BE24_RS04725

4. rxn07431 (rxn07431_c0), EC 1.2.4.4
   Lipoamide + 2-Methyl-1-hydroxypropyl-TPP <-> TPP + S-(2-Methylpropionyl)-dihydrolipoamide  (cytosol)
   Genes: BE24_RS04735 and BE24_RS04730

5. rxn07434 (rxn07434_c0), EC 1.2.4.4
   TPP + H+ + 3MOP -> CO2 + 2-Methyl-1-hydroxybutyl-TPP  (cytosol)
   Genes: BE24_RS04735 and BE24_RS04730

6. rxn07435 (rxn07435_c0), EC 1.2.4.4
   Lipoamide + 2-Methyl-1-hydroxybutyl-TPP <-> TPP + S-(2-Methylbutanoyl)-dihydrolipoamide-E  (cytosol)
   Genes: BE24_RS04735 and BE24_RS04730

7. rxn07433 (rxn07433_c0), EC 1.2.4.4
   Lipoamide + 3-Methyl-1-hydroxybutyl-TPP <-> TPP + S-(3-Methylbutanoyl)-dihydrolipoamide-E  (cytosol)
   Genes: BE24_RS04735 and BE24_RS04730

8. rxn07430 (rxn07430_c0), EC 1.2.4.4
   TPP + H+ + 3-Methyl-2-oxobutanoate -> CO2 + 2-Methyl-1-hydroxypropyl-TPP  (cytosol)
   Genes: BE24_RS04735 and BE24_RS04730

9. rxn07432 (rxn07432_c0), EC 1.2.4.4
   TPP + H+ + 4MOP -> CO2 + 3-Methyl-1-hydroxybutyl-TPP  (cytosol)
   Genes: BE24_RS04735 and BE24_RS04730

10. 3-methylbutanoyl-CoA:enzyme N6-(dihydrolipoyl)lysine S-(3-methylbutanoyl)transferase (rxn06586_c0), EC 2.3.1.168
   Dihydrolipoamide + Isovaleryl-CoA <-> CoA + S-(3-Methylbutanoyl)-dihydrolipoamide-E  (cytosol)
   Genes: BE24_RS04725

11. (S)-2-methylbutanoyl-CoA:enzyme N6-(dihydrolipoyl)lysine S-(2-methylbutanoyl)transferase (rxn06335_c0), EC 2.3.1.168
   Dihydrolipoamide + 2-Methylbutyryl-CoA <-> CoA + S-(2-Methylbutanoyl)-dihydrolipoamide-E  (cytosol)
   Genes: BE24_RS04725

12. L-Isoleucine:2-oxoglutarate aminotransferase (rxn01575_c0), EC 2.6.1.42
   2-Oxoglutarate + L-Isoleucine <-> L-Glutamate + 3MOP  (cytosol)
   Genes: BE24_RS00485

13. L-Valine:2-oxoglutarate aminotransferase (rxn00903_c0), EC 2.6.1.42, 2.6.1.6
   2-Oxoglutarate + L-Valine <-> L-Glutamate + 3-Methyl-2-oxobutanoate  (cytosol)
   Genes: BE24_RS00485

14. L-Leucine:2-oxoglutarate aminotransferase (rxn00806_c0), EC 2.6.1.42, 2.6.1.6, 2.6.1.67
   2-Oxoglutarate + L-Leucine <-> L-Glutamate + 4MOP  (cytosol)
   Genes: BE24_RS00485

15. (2S,3S)-3-Hydroxy-2-methylbutanoyl-CoA hydro-liase (rxn02934_c0), EC 4.2.1.17
   2-methyl-3-hydroxy-butyryl-CoA <-> H2O + Tiglyl-CoA  (cytosol)
   Genes: BE24_RS12255

Genes: BE24_RS04735, BE24_RS04730, BE24_RS10335, BE24_RS12255, BE24_RS09405, BE24_RS08875, BE24_RS04725, BE24_RS00485, BE24_RS10005, BE24_RS12260, BE24_RS00625